AGORA2 Streptococcus pneumoniae 2061617: Inositol phosphate metabolism
Organism: Streptococcus pneumoniae 2061617
3 reactions and 1 gene.

1. Myo-Inositol 1-Phosphatase (MI1PP), EC 3.1.3.25
   H2O + 1D-myo-inositol 1-phosphate(2-) -> myo-inositol + phosphate  (cytosol)
   Genes: AMCSP02_RS09615
   Rhea 27673; KEGG R01185; MetaNetX MNXR101570

2. Myo-Inositol 3-Phosphatase (MI3PP), EC 3.1.3.25
   H2O + 1D-myo-inositol 3-phosphate(2-) -> myo-inositol + phosphate  (cytosol)
   Genes: AMCSP02_RS09615
   Rhea 30742; KEGG R01187; MetaNetX MNXR101574

3. Myo-Inositol 4-Phosphatase (MI4PP), EC 3.1.3.25
   H2O + 1D-myo-inositol 4-phosphate(2-) -> myo-inositol + phosphate  (cytosol)
   Genes: AMCSP02_RS09615
   Rhea 30738; KEGG R01186; MetaNetX MNXR101579